One subsystem of 486698.10 (emmamglass/ProbioticsAndWomensHealth), a genome-scale metabolic model of Mycobacterium riyadhense: 15 reactions and 24 genes.
The model file names no subsystems; reactions are grouped by the subsystem or pathway that their identifiers have in BiGG, VMH, KEGG or MetaCyc, so a group may be only a fragment of its pathway.
Identifiers like mkn:MKAN_24515 are KEGG genes, often of other species, which seem to stand in for this genome's matching genes.

reaction | equation | compartment | EC | gene rule | PMID
1-Deoxy-D-xylulose-5-phosphate isomeroreductase | 2-C-methyl-D-erythritol4-phosphate + NADP <-> 1-deoxy-D-xylulose5-phosphate + NADPH + H+ | cytosol | 1.1.1.267 | mkn:MKAN_24515 or psim:KR76_10670 | -
Cdp-Me Kinase | 4--cytidine5-diphospho-2-C-methyl-D-erythritol + ATP <-> 2-phospho-4--cytidine5-diphospho-2-C-methyl-D-erythritol + ADP + H+ | cytosol | 2.7.1.148 | mhad:B586_06665 | -
2-C-methyl-D-erythritol 2,4-cyclodiphosphate synthase | 2-C-methyl-D-erythritol2-4-cyclodiphosphate + CMP -> 2-phospho-4--cytidine5-diphospho-2-C-methyl-D-erythritol | cytosol | 4.6.1.12 | mkn:MKAN_12250 | -
(E)-4-hydroxy-3-methylbut-2-en-1-yl-diphosphate:oxidized ferredoxin | 2 H+ + 2-C-methyl-D-erythritol2-4-cyclodiphosphate + 2 Reducedferredoxin <-> H2O + 1-Hydroxy-2-methyl-2-butenyl 4-diphosphate + 2 Oxidizedferredoxin | cytosol | 1.17.7.1 | mmi:MMAR_1838 | -
(E)-4-hydroxy-3-methylbut-2-en-1-yl diphosphate reductase | 1-Hydroxy-2-methyl-2-butenyl 4-diphosphate + NADH + H+ -> DMAPP + H2O + NAD | cytosol | 1.17.1.2 | mkn:MKAN_07965 or mce:MCAN_34061 or mtho:MOTHE_c13140 or mmi:MMAR_0277 | -
(2E,6E)-farnesyl diphosphate synthetase | Isopentenyldiphosphate + DMAPP -> PPi + H+ + Geranyldiphosphate | cytosol | 2.5.1.1 | mmae:MMARE11_49170 or mli:MULP_00255 or mmi:MMAR_3219 or mkn:MKAN_02765 or mmi:MMAR_5095 | -
Z-farnesyl diphosphate synthase | Isopentenyldiphosphate + Geranyldiphosphate -> (2Z,6E)-Farnesyl diphosphate + PPi + H+ | cytosol | 2.5.1.68 | mit:OCO_11180 | -
(2Z,6E)-farnesyl-diphosphate:isopentenyl-diphosphate farnesylcistransferase (adding 7 isopentenyl units) | 7 Isopentenyldiphosphate + (2Z,6E)-Farnesyl diphosphate -> (2Z,6Z,10Z,14Z,18Z,22Z,26Z,30Z,34E)-Decaprenyl diphosphate + 7 PPi + 7 H+ | cytosol | 2.5.1.86 | mmae:MMARE11_35790 | -
(2E,6E)-farnesyl diphosphate synthase | Isopentenyldiphosphate + Geranyldiphosphate -> PPi + H+ + Farnesyldiphosphate | cytosol | 2.5.1.10 | mmae:MMARE11_49170 or mli:MULP_00255 or mmi:MMAR_3219 or mkn:MKAN_02765 or mmi:MMAR_5095 | -
Heppp Synthase | 4 Isopentenyldiphosphate + Farnesyldiphosphate -> all-trans-Heptaprenyl diphosphate + 4 PPi + 4 H+ | cytosol | 2.5.1.30 | mhad:B586_06460 or nfr:ERS450000_01895 or mtn:ERDMAN_0615 | -
Trans,Trans-Farnesyl-Diphosphate:Isopentenyl-Diphosphate Farnesyltranstransferase | Isopentenyldiphosphate + Farnesyldiphosphate -> PPi + H+ + Geranylgeranyl diphosphate | cytosol | 2.5.1.29 | mmae:MMARE11_49170 or mli:MULP_00255 or mmi:MMAR_3219 or mkn:MKAN_02765 or mmi:MMAR_5095 | -
Isopentenylpyrophosphate Isomerase | Isopentenyldiphosphate <-> DMAPP | cytosol | 5.3.3.2 | rtc:APU90_04595 or mtu:Rv1745c | -
(E)-4-hydroxy-3-methylbut-2-en-1-yl diphosphate reductase | NADPH + H+ + 1-Hydroxy-2-methyl-2-butenyl 4-diphosphate -> H2O + NADP + Isopentenyldiphosphate | cytosol | 1.17.1.2 | mkn:MKAN_07965 or mce:MCAN_34061 or mtho:MOTHE_c13140 or mmi:MMAR_0277 | -
Di-Trans,Poly-Cis-Decaprenyl-Diphosphate:Isopentenyl-Diphosphate | trans,trans,cis-Geranylgeranyl diphosphate + 7 Isopentenyldiphosphate -> 7 PPi + 7 H+ + Bactoprenyl diphosphate | cytosol | 2.5.1.31 | bsol:FSW04_17050 | -
Protein-S Isoprenylcysteine O-Methyltransferase | Protein C-terminal S-farnesyl-L-cysteine + S-Adenosyl-L-methionine <-> Protein C-terminal S-farnesyl-L-cysteine methyl ester + S-Adenosyl-homocysteine | cytosol | 2.1.1.100 | xcp:XCR_0125 or xtn:FD63_00170 | -

Subsystem: Terpenoid backbone biosynthesis